A KEGG organism pathway
Organism: Chryseobacterium sp. PCH239 (Prokaryotes > Bacteria > Bacteroidota > Chryseobacterium)
Derived from the reference map by orthology, which does not show that the pathway is active here.

Reaction sequence 1
Step 1: Pyruvate => (S)-2-Acetolactate. (S)-2-Acetolactate + CO2 <=> 2 Pyruvate (R00226, EC 2.2.1.6). Catalysed by acetolactate synthase I/II/III large subunit: ilvB (KBP46_07900); acetolactate synthase I/III small subunit: KBP46_07895.
Step 2: (S)-2-Acetolactate <=> 3-Hydroxy-3-methyl-2-oxobutanoic acid (R05071, EC 1.1.1.86). Catalysed by ketol-acid reductoisomerase: ilvC (KBP46_07890).
Step 3: 3-Hydroxy-3-methyl-2-oxobutanoic acid => (R)-2,3-Dihydroxy-3-methylbutanoate. (R)-2,3-Dihydroxy-3-methylbutanoate + NADP+ <=> 3-Hydroxy-3-methyl-2-oxobutanoic acid + NADPH + H+ (R04440, EC 1.1.1.86). Catalysed by ketol-acid reductoisomerase: ilvC.
* Alternative to steps 2-3: (S)-2-Acetolactate => (R)-2,3-Dihydroxy-3-methylbutanoate. (R)-2,3-Dihydroxy-3-methylbutanoate + NADP+ <=> (S)-2-Acetolactate + NADPH + H+ (R04439, EC 1.1.1.86). Catalysed by ketol-acid reductoisomerase: ilvC.
Step 4: (R)-2,3-Dihydroxy-3-methylbutanoate => 3-Methyl-2-oxobutanoic acid. (R)-2,3-Dihydroxy-3-methylbutanoate <=> 3-Methyl-2-oxobutanoic acid + H2O (R04441, EC 4.2.1.9). Catalysed by dihydroxy-acid dehydratase: ilvD (KBP46_07905).
Step 5: 3-Methyl-2-oxobutanoic acid <=> L-Valine. L-Valine + 2-Oxoglutarate <=> 3-Methyl-2-oxobutanoic acid + L-Glutamate (R01214, EC 2.6.1.42). Catalysed by branched-chain amino acid aminotransferase: KBP46_05320, ilvE (KBP46_07910).
Step 6: New starting compound: 2-Oxobutanoate => (S)-2-Aceto-2-hydroxybutanoate. Pyruvate + 2-Oxobutanoate <=> (S)-2-Aceto-2-hydroxybutanoate + CO2 (R08648, EC 2.2.1.6). Catalysed by acetolactate synthase I/II/III large subunit: ilvB; acetolactate synthase I/III small subunit: KBP46_07895.
Step 7: (S)-2-Aceto-2-hydroxybutanoate <=> (R)-3-Hydroxy-3-methyl-2-oxopentanoate (R05069, EC 1.1.1.86). Catalysed by ketol-acid reductoisomerase: ilvC.
Step 8: (R)-3-Hydroxy-3-methyl-2-oxopentanoate => (R)-2,3-Dihydroxy-3-methylpentanoate. (R)-2,3-Dihydroxy-3-methylpentanoate + NADP+ <=> (R)-3-Hydroxy-3-methyl-2-oxopentanoate + NADPH + H+ (R05068, EC 1.1.1.86). Catalysed by ketol-acid reductoisomerase: ilvC.
Step 9: (R)-2,3-Dihydroxy-3-methylpentanoate => (S)-3-Methyl-2-oxopentanoic acid. (R)-2,3-Dihydroxy-3-methylpentanoate <=> (S)-3-Methyl-2-oxopentanoic acid + H2O (R05070, EC 4.2.1.9). Catalysed by dihydroxy-acid dehydratase: ilvD.
Step 10: (S)-3-Methyl-2-oxopentanoic acid <=> L-Isoleucine. L-Isoleucine + 2-Oxoglutarate <=> (S)-3-Methyl-2-oxopentanoic acid + L-Glutamate (R02199, EC 2.6.1.42). Catalysed by branched-chain amino acid aminotransferase: KBP46_05320, ilvE.

Reaction sequence 2
Step 1: Oxaloacetate + Acetyl-CoA => Citrate. Citrate + CoA <=> Acetyl-CoA + H2O + Oxaloacetate (R00351, EC 2.3.3.1). Catalysed by citrate synthase: KBP46_12445.
Step 2: Citrate => Isocitrate. Citrate <=> cis-Aconitate + H2O (R01325, EC 4.2.1.3). Catalysed by aconitate hydratase 2 / 2-methylisocitrate dehydratase: KBP46_16640; aconitate hydratase A / 2-methylisocitrate dehydratase: KBP46_16635. Then: Isocitrate <=> cis-Aconitate + H2O (R01900, EC 4.2.1.3). Catalysed by aconitate hydratase 2 / 2-methylisocitrate dehydratase: KBP46_16640; aconitate hydratase A / 2-methylisocitrate dehydratase: KBP46_16635. Alternatively: Citrate <=> Isocitrate (R01324, EC 4.2.1.3). Catalysed by aconitate hydratase 2 / 2-methylisocitrate dehydratase: KBP46_16640; aconitate hydratase A / 2-methylisocitrate dehydratase: KBP46_16635.
Step 3: Isocitrate => 2-Oxoglutarate. Isocitrate + NADP+ <=> Oxalosuccinate + NADPH + H+ (R01899, EC 1.1.1.42). Catalysed by isocitrate dehydrogenase: KBP46_00620. Then: Oxalosuccinate <=> 2-Oxoglutarate + CO2 (R00268, EC 1.1.1.42). Catalysed by isocitrate dehydrogenase: KBP46_00620. Alternatively: Isocitrate + NADP+ <=> 2-Oxoglutarate + CO2 + NADPH + H+ (R00267, EC 1.1.1.42). Catalysed by isocitrate dehydrogenase: KBP46_00620.

Reaction sequence 3
Step 1: 3-Methyl-2-oxobutanoic acid + Acetyl-CoA => alpha-Isopropylmalate. alpha-Isopropylmalate + CoA <=> Acetyl-CoA + 3-Methyl-2-oxobutanoic acid + H2O (R01213, EC 2.3.3.13). Catalysed by 2-isopropylmalate synthase: KBP46_03570.
Step 2: alpha-Isopropylmalate => (2R,3S)-3-Isopropylmalate. alpha-Isopropylmalate <=> 2-Isopropylmaleate + H2O (R03968, EC 4.2.1.33). Catalysed by 3-isopropylmalate/(R)-2-methylmalate dehydratase large subunit: leuC (KBP46_03565); 3-isopropylmalate/(R)-2-methylmalate dehydratase small subunit: leuD (KBP46_03560). Then: (2R,3S)-3-Isopropylmalate <=> 2-Isopropylmaleate + H2O (R04001, EC 4.2.1.33). Catalysed by 3-isopropylmalate/(R)-2-methylmalate dehydratase large subunit: leuC; 3-isopropylmalate/(R)-2-methylmalate dehydratase small subunit: leuD.
Step 3: (2R,3S)-3-Isopropylmalate => 4-Methyl-2-oxopentanoate. (2R,3S)-3-Isopropylmalate + NAD+ <=> (2S)-2-Isopropyl-3-oxosuccinate + NADH + H+ (R04426, EC 1.1.1.85). Catalysed by 3-isopropylmalate dehydrogenase: leuB (KBP46_03555). Then: 4-Methyl-2-oxopentanoate + CO2 <=> (2S)-2-Isopropyl-3-oxosuccinate (R01652). Non-enzymatic.

Reaction sequence 4 (genes listed for only part of it)
Step 1: L-Glutamate => N-Acetyl-L-glutamate. Reaction R00259. No gene is listed for this step.
Step 2: N-Acetyl-L-glutamate => N-Acetyl-L-glutamate 5-phosphate. ATP + N-Acetyl-L-glutamate <=> ADP + N-Acetyl-L-glutamate 5-phosphate (R02649, EC 2.7.2.8). Catalysed by acetylglutamate kinase: argB (KBP46_06380).
Step 3: N-Acetyl-L-glutamate 5-phosphate => N-Acetyl-L-glutamate 5-semialdehyde. N-Acetyl-L-glutamate 5-semialdehyde + Orthophosphate + NADP+ <=> N-Acetyl-L-glutamate 5-phosphate + NADPH + H+ (R03443, EC 1.2.1.38). Catalysed by N-acetyl-gamma-glutamyl-phosphate reductase: KBP46_06395.
Step 4: N-Acetyl-L-glutamate 5-semialdehyde => N-Acetylornithine. N-Acetylornithine + 2-Oxoglutarate <=> N-Acetyl-L-glutamate 5-semialdehyde + L-Glutamate (R02283, EC 2.6.1.11). Catalysed by acetylornithine/N-succinyldiaminopimelate aminotransferase: KBP46_06390, KBP46_19560.
Step 5: N-Acetylornithine => L-Ornithine. N-Acetylornithine + H2O <=> Acetate + L-Ornithine (R00669, EC 3.5.1.16). Catalysed by acetylornithine deacetylase: KBP46_06375.

Reaction sequence 5 (genes listed for only part of it)
Step 1: Pyruvate => (R)-2-Methylmalate. Reaction R07399. No gene is listed for this step.
Step 2: (R)-2-Methylmalate => 2-Methylmaleate. (R)-2-Methylmalate <=> 2-Methylmaleate + H2O (R03896, EC 4.2.1.35). Catalysed by 3-isopropylmalate/(R)-2-methylmalate dehydratase large subunit: leuC; 3-isopropylmalate/(R)-2-methylmalate dehydratase small subunit: leuD.
Step 3: 2-Methylmaleate => D-erythro-3-Methylmalate. 2-Methylmaleate + H2O <=> D-erythro-3-Methylmalate (R03898, EC 4.2.1.35). Catalysed by 3-isopropylmalate/(R)-2-methylmalate dehydratase large subunit: leuC; 3-isopropylmalate/(R)-2-methylmalate dehydratase small subunit: leuD.
Step 4: D-erythro-3-Methylmalate => 2-Oxobutanoate. 2-Oxobutanoate + CO2 + NADH + H+ <=> D-erythro-3-Methylmalate + NAD+ (R00994, EC 1.1.1.85). Catalysed by 3-isopropylmalate dehydrogenase: leuB.

Further reactions
* L-Aspartate => 4-Phospho-L-aspartate. ATP + L-Aspartate <=> ADP + 4-Phospho-L-aspartate (R00480, EC 2.7.2.4). Catalysed by aspartate kinase: KBP46_04035, KBP46_21110.
* 4-Phospho-L-aspartate => L-Aspartate 4-semialdehyde. L-Aspartate 4-semialdehyde + Orthophosphate + NADP+ <=> 4-Phospho-L-aspartate + NADPH + H+ (R02291, EC 1.2.1.11). Catalysed by aspartate-semialdehyde dehydrogenase: KBP46_13470.
* Links 2-Oxoglutarate + L-Phenylalanine and L-Glutamate + Phenylpyruvate. L-Phenylalanine + 2-Oxoglutarate <=> Phenylpyruvate + L-Glutamate (R00694, EC 2.6.1.1). Catalysed by aspartate aminotransferase: KBP46_02360, KBP46_05220, KBP46_19195.
* Links 2-Oxoglutarate + L-Tyrosine and L-Glutamate + 3-(4-Hydroxyphenyl)pyruvate. L-Tyrosine + 2-Oxoglutarate <=> 3-(4-Hydroxyphenyl)pyruvate + L-Glutamate (R00734, EC 2.6.1.1). Catalysed by aspartate aminotransferase: KBP46_02360, KBP46_05220, KBP46_19195.
* 2-Oxoglutarate => Succinyl-CoA. 2-Oxoglutarate + CoA + NAD+ <=> Succinyl-CoA + CO2 + NADH + H+ (R08549, EC 1.2.1.105). Catalysed by 2-oxoglutarate dehydrogenase E1 component: KBP46_01915; dihydrolipoyl dehydrogenase: lpdA (KBP46_01645), lpdA (KBP46_06605), lpdA (KBP46_22690); 2-oxoglutarate dehydrogenase E2 component (dihydrolipoamide succinyltransferase): odhB (KBP46_01920), KBP46_02010.
* 2-Oxoadipate => Glutaryl-CoA. 2-Oxoadipate + CoA + NAD+ <=> Glutaryl-CoA + CO2 + NADH + H+ (R01933, EC 1.2.1.-). Catalysed by dihydrolipoyl dehydrogenase: lpdA; 2-oxoglutarate dehydrogenase E2 component (dihydrolipoamide succinyltransferase): odhB, KBP46_02010.
* Pyruvate => Acetyl-CoA. Pyruvate + CoA + NAD+ <=> Acetyl-CoA + CO2 + NADH + H+ (R00209, EC 1.2.1.104). Catalysed by pyruvate dehydrogenase E1 component subunit alpha: pdhA (KBP46_04915); pyruvate dehydrogenase E1 component subunit beta: KBP46_19535; dihydrolipoyl dehydrogenase: lpdA; pyruvate dehydrogenase E2 component (dihydrolipoyllysine-residue acetyltransferase): KBP46_04910.
* 3-Methyl-2-oxobutanoic acid => 2-Methylpropanoyl-CoA. 3-Methyl-2-oxobutanoic acid + CoA + NAD+ <=> 2-Methylpropanoyl-CoA + CO2 + NADH + H+ (R01210, EC 1.2.1.25). Catalysed by dihydrolipoyl dehydrogenase: lpdA; 2-oxoisovalerate dehydrogenase E1 component: KBP46_07675.
* 2-Oxobutanoate <=> (S)-2-Aminobutanoate. (S)-2-Aminobutanoate + 2-Oxoglutarate <=> 2-Oxobutanoate + L-Glutamate (R10991, EC 2.6.1.42). Catalysed by branched-chain amino acid aminotransferase: KBP46_05320, ilvE.
* (S)-3-Methyl-2-oxopentanoic acid => (S)-2-Methylbutanoyl-CoA. (S)-3-Methyl-2-oxopentanoic acid + CoA + NAD+ <=> (S)-2-Methylbutanoyl-CoA + CO2 + NADH + H+ (R03171, EC 1.2.1.25). Catalysed by dihydrolipoyl dehydrogenase: lpdA; 2-oxoisovalerate dehydrogenase E1 component: KBP46_07675.
* Oxaloacetate <=> L-Aspartate. L-Aspartate + 2-Oxoglutarate <=> Oxaloacetate + L-Glutamate (R00355, EC 2.6.1.1). Catalysed by aspartate aminotransferase: KBP46_02360, KBP46_05220, KBP46_19195.
* alpha-Isopropylmalate => (2R,3S)-3-Isopropylmalate. (2R,3S)-3-Isopropylmalate <=> alpha-Isopropylmalate (R10170, EC 4.2.1.33). Catalysed by 3-isopropylmalate/(R)-2-methylmalate dehydratase large subunit: leuC; 3-isopropylmalate/(R)-2-methylmalate dehydratase small subunit: leuD.
* (2R,3S)-3-Isopropylmalate => 4-Methyl-2-oxopentanoate. (2R,3S)-3-Isopropylmalate + NAD+ <=> 4-Methyl-2-oxopentanoate + CO2 + NADH + H+ (R10052, EC 1.1.1.85). Catalysed by 3-isopropylmalate dehydrogenase: leuB.
* 4-Methyl-2-oxopentanoate <=> L-Leucine. L-Leucine + 2-Oxoglutarate <=> 4-Methyl-2-oxopentanoate + L-Glutamate (R01090, EC 2.6.1.42). Catalysed by branched-chain amino acid aminotransferase: KBP46_05320, ilvE.
* 4-Methyl-2-oxopentanoate => 3-Methylbutanoyl-CoA. 4-Methyl-2-oxopentanoate + CoA + NAD+ <=> 3-Methylbutanoyl-CoA + CO2 + NADH + H+ (R01651, EC 1.2.1.25). Catalysed by dihydrolipoyl dehydrogenase: lpdA; 2-oxoisovalerate dehydrogenase E1 component: KBP46_07675.
* 2-(2'-Methylthio)ethylmalic acid <=> 3-(2'-Methylthio)ethylmalic acid (R08620, EC 4.2.1.170). Catalysed by 3-isopropylmalate/(R)-2-methylmalate dehydratase large subunit: leuC.
* Links 2-Oxo-5-methylthiopentanoic acid and Homomethionine. 2-Oxo-5-methylthiopentanoic acid + L-Amino acid <=> Homomethionine + 2-Oxo acid (R08622, EC 2.6.1.-). Catalysed by branched-chain amino acid aminotransferase: KBP46_05320, ilvE.
* 2-(3'-Methylthio)propylmalic acid <=> 3-(3'-Methylthio)propylmalic acid (R08624, EC 4.2.1.170). Catalysed by 3-isopropylmalate/(R)-2-methylmalate dehydratase large subunit: leuC.
* Links 2-Oxo-6-methylthiohexanoic acid and Dihomomethionine. 2-Oxo-6-methylthiohexanoic acid + L-Amino acid <=> Dihomomethionine + 2-Oxo acid (R08626, EC 2.6.1.-). Catalysed by branched-chain amino acid aminotransferase: KBP46_05320, ilvE.
* 2-(4'-Methylthio)butylmalic acid <=> 3-(4'-Methylthio)butylmalic acid (R08628, EC 4.2.1.170). Catalysed by 3-isopropylmalate/(R)-2-methylmalate dehydratase large subunit: leuC.
* 2-(5'-Methylthio)pentylmalic acid <=> 3-(5'-Methylthio)pentylmalic acid (R08634, EC 4.2.1.170). Catalysed by 3-isopropylmalate/(R)-2-methylmalate dehydratase large subunit: leuC.
* 2-(6'-Methylthio)hexylmalic acid <=> 3-(6'-Methylthio)hexylmalic acid (R08641, EC 4.2.1.170). Catalysed by 3-isopropylmalate/(R)-2-methylmalate dehydratase large subunit: leuC.
* 2-(7'-Methylthio)heptylmalic acid <=> 3-(7'-Methylthio)heptylmalic acid (R08645, EC 4.2.1.170). Catalysed by 3-isopropylmalate/(R)-2-methylmalate dehydratase large subunit: leuC.

Name of this pathway: 2-Oxocarboxylic acid metabolism - Chryseobacterium sp. PCH239
KEGG pathway chrh01210
Class: Pathway map

Modules complete in this genome
* Valine/isoleucine biosynthesis, pyruvate => valine / 2-oxobutanoate => isoleucine (M00019)
* Citrate cycle, first carbon oxidation, oxaloacetate => 2-oxoglutarate (M00010)
* Citrate cycle, second carbon oxidation, 2-oxoglutarate => oxaloacetate (M00011)
* Leucine biosynthesis, 2-oxoisovalerate => 2-oxoisocaproate (M00432)
* Pyruvate oxidation, pyruvate => acetyl-CoA (M00307)
